One subsystem of AGORA2 Mycobacterium abscessus M159, a genome-scale metabolic model of Mycobacterium abscessus M159, version 2.01: 21 reactions and 27 genes.
Reactions are grouped by the subsystem they have in other AGORA2 strains.

1. 3-hydroxycinnamate hydroxylase, EC 1.14.13.-
   3-hydroxycinnamic acid + H+ + NADH + O2 -> 2,3-dihydroxicinnamic acid + H2O + NAD+  (cytoplasm)
   Genes: UUI_RS0122240

2. 2,3-dihydroxycinnamate 1,2-dioxygenase, EC 1.13.11.16
   2,3-dihydroxicinnamic acid + O2 -> H+ + 2-hydroxy-6-ketononatrienedioate  (cytoplasm)
   Genes: UUI_RS0114205

3. 3-(3-hydroxy-phenyl)propionate hydroxylase, EC 1.14.13.-
   3-(3-hydroxy-phenyl)propionate + H+ + NADH + O2 -> 3-(2,3-Dihydroxyphenyl)propanoate + H2O + NAD+  (cytoplasm)
   Genes: UUI_RS0122240

4. 2,3-dihydroxypheylpropionate 1,2-dioxygenase, EC 1.13.11.16
   3-(2,3-Dihydroxyphenyl)propanoate + O2 -> H+ + 2-Hydroxy-6-oxonona-2,4-diene-1,9-dioate  (cytoplasm)
   Genes: UUI_RS0114205

5. 3-deoxy-D-arabino-heptulosonate 7-phosphate synthetase, EC 4.1.2.15
   D-Erythrose 4-phosphate + H2O + Phosphoenolpyruvate -> 2-Dehydro-3-deoxy-D-arabino-heptonate 7-phosphate + phosphate  (cytoplasm)
   Genes: unknown gene and UUI_RS0119930 and unknown gene

6. 3-dehydroquinate synthase, EC 4.2.3.4
   2-Dehydro-3-deoxy-D-arabino-heptonate 7-phosphate -> 3-Dehydroquinate + phosphate  (cytoplasm)
   Genes: UUI_RS0108835

7. 3-dehydroquinate dehydratase, irreversible, EC 4.2.1.10
   3-Dehydroquinate -> 3-Dehydroshikimate + H2O  (cytoplasm)
   Genes: UUI_RS0108830

8. shikimate dehydrogenase, EC 1.1.1.25
   3-Dehydroshikimate + H+ + NADPH <-> NADP+ + Shikimate  (cytoplasm)
   Genes: UUI_RS0108870

9. shikimate kinase, EC 2.7.1.71
   ATP + Shikimate -> ADP + H+ + Shikimate 5-phosphate  (cytoplasm)
   Genes: 1162285.3.1758_1.peg

10. 3-phosphoshikimate 1-carboxyvinyltransferase, EC 2.5.1.19
   Phosphoenolpyruvate + Shikimate 5-phosphate <-> 5-O-(1-Carboxyvinyl)-3-phosphoshikimate + phosphate  (cytoplasm)
   Genes: 1162285.3.3251.peg

11. chorismate synthase, EC 4.2.3.5
   5-O-(1-Carboxyvinyl)-3-phosphoshikimate -> chorismate + phosphate  (cytoplasm)
   Genes: 1162285.3.1759_9.peg

12. chorismate mutase, EC 5.4.99.5
   chorismate -> Prephenate  (cytoplasm)
   Genes: 1162285.3.3099_10.peg

13. L-arogenate:2-oxoglutarate aminotransferase, EC 2.6.1.57
   L-Arogenate + Oxaloacetate <-> L-aspartate + Prephenate  (cytoplasm)
   Genes: 1162285.3.1593_20.peg or 1162285.3.2484_17.peg or 1162285.3.2601_21.peg or 1162285.3.3240_21.peg or 1162285.3.3906_21.peg or 1162285.3.3907_21.peg or 1162285.3.4614_21.peg or 1162285.3.4712_21.peg or 1162285.3.4806_21.peg or 1162285.3.746_17.peg

14. prephenate dehydratase, EC 4.2.1.51
   H+ + Prephenate -> CO2 + H2O + keto-phenylpyruvate  (cytoplasm)
   Genes: 1162285.3.3622_13.peg

15. Phenylalanine Transaminase, EC 2.6.1.1, 2.6.1.42, 2.6.1.5, 2.6.1.57, 2.6.1.58, 2.6.1.9
   2-Oxoglutarate + L-phenylalanine <-> L-glutamate + keto-phenylpyruvate  (cytoplasm)
   Genes: 1162285.3.1593_20.peg or 1162285.3.2484_17.peg or 1162285.3.2601_21.peg or 1162285.3.3240_21.peg or 1162285.3.3906_21.peg or 1162285.3.3907_21.peg or 1162285.3.4614_21.peg or 1162285.3.4712_21.peg or 1162285.3.4806_21.peg or 1162285.3.746_17.peg

16. 2,3-dihydroxycinnamate dehydrogenase, EC 1.3.1.87
   cis-3-(3-carboxyethenyl)-3,5-cyclohexadiene-1,2-diol + NAD+ -> 2,3-dihydroxicinnamic acid + H+ + NADH  (cytoplasm)
   Genes: UUI_RS0114170

17. Melilotate 3-monooxygenase, EC 1.14.13.4
   H+ + Melilotate + NADH + O2 -> 3-(2,3-Dihydroxyphenyl)propanoate + H2O + NAD+  (cytoplasm)
   Genes: UUI_RS0122240

18. 2-oxopent-4-enoate hydratase, EC 4.2.1.80
   H2O + 2-Oxopent-4-enoate -> 4-Hydroxy-2-oxopentanoate  (cytoplasm)
   Genes: UUI_RS0114210 or UUI_RS0110405

19. 4-hydroxy-2-oxopentanoate aldolase, EC 4.1.3.39
   4-Hydroxy-2-oxopentanoate -> Acetaldehyde + Pyruvate  (cytoplasm)
   Genes: UUI_RS0110415 or UUI_RS0114220

20. Phenylpropanoate Dioxygenase, EC 1.14.12.19
   H+ + NADH + O2 + Phenylpropanoate -> cis-3-(3-carboxyethyl)-3,5-cyclohexadiene-1,2-diol + NAD+  (cytoplasm)
   Genes: UUI_RS0114190 and unknown gene

21. 2,3-dihydroxyphenylpropionate dehydrogenase, EC 1.3.1.87
   cis-3-(3-carboxyethyl)-3,5-cyclohexadiene-1,2-diol + NAD+ -> 3-(2,3-Dihydroxyphenyl)propanoate + H+ + NADH  (cytoplasm)
   Genes: UUI_RS0114170

Subsystem: Phenylalanine metabolism